One subsystem of panAcinetobacter_pittii (opencobra/cobratoolbox), a genome-scale metabolic model of an organism or community that the file does not name: 30 reactions and 13 genes.

- D-Arabinose 5-phosphate + H2O + Phosphoenolpyruvate <=> 3-Deoxy-D-manno-octulosonate 8-phosphate + phosphate in the cytosol. 3-deoxy-D-manno-octulosonic-acid 8-phosphate synthease, reversible, encoded by g.3519.peg.638.
- H2O + 3-Deoxy-D-manno-octulosonate 8-phosphate => 3-Deoxy-D-manno-2-octulosonate + phosphate in the cytosol. 3-deoxy-manno-octulosonate-8-phosphatase (EC 3.1.3.45), encoded by g.3519.peg.3282.
- CTP + 3-Deoxy-D-manno-2-octulosonate => CMP-3-deoxy-D-manno-octulosonate + Diphosphate in the cytosol. 3-deoxy-manno-octulosonate cytidylyltransferase (EC 2.7.7.38), encoded by g.3519.peg.3033 or g.3519.peg.863.
- CMP-3-deoxy-D-manno-octulosonate + KDO-lipid IV(A) <=> CMP + H+ + KDO(2)-lipid IV(A) in the cytosol. 3-deoxy-D-manno-octulosonic acid transferase, encoded by g.3519.peg.1112.
- Dodecanoyl-ACP (n-C12:0ACP) + KDO(2)-lipid IV(A) => acyl carrier protein + KDO(2)-lipid IV(A) with laurate in the cytosol. Endotoxin Synthesis (lauroyl transferase) (EC 2.3.1.241), encoded by g.3519.peg.2029 or g.3519.peg.1840 or g.3519.peg.3092.
- KDO(2)-lipid IV(A) with laurate + Myristoyl-ACP (n-C14:0ACP) => acyl carrier protein + KDO(2)-lipid (A) in the cytosol. Endotoxin Synthesis (myristoyl transferase) (EC 2.3.1.243), encoded by unknown gene.
- ADP-L-glycero-D-manno-heptose + KDO(2)-lipid (A) => ADP + H+ + heptosyl-kdo2-lipidA in the cytosol. heptosyltransferase I (LPS core synthesis) (EC 2.4), encoded by unknown gene.
- ADP-L-glycero-D-manno-heptose + heptosyl-kdo2-lipidA => ADP + H+ + heptosyl-heptosyl-kdo2-lipidA in the cytosol. heptosyltransferase II (LPS core synthesis) (EC 2), encoded by unknown gene.
- ATP + heptosyl-heptosyl-kdo2-lipidA => ADP + H+ + phospho-heptosyl-heptosyl-kdo2-lipidA in the cytosol. LPS heptose kinase I (LPS core synthesis), encoded by unknown gene.
- ADP-L-glycero-D-manno-heptose + phospho-heptosyl-heptosyl-kdo2-lipidA => ADP + H+ + heptosyl-phospho-heptosyl-heptosyl-kdo2-lipidA in the cytosol. heptosyltransferase III (LPS core synthesis), encoded by unknown gene.
- ATP + heptosyl-phospho-heptosyl-heptosyl-kdo2-lipidA => ADP + H+ + phospho-heptosyl-phospho-heptosyl-heptosyl-kdo2-lipidA in the cytosol. LPS heptose kinase II (LPS core synthesis), encoded by unknown gene.
- CMP-3-deoxy-D-manno-octulosonate + phospho-heptosyl-phospho-heptosyl-heptosyl-kdo2-lipidA => CMP + H+ + kdo-phospho-heptosyl-phospho-heptosyl-heptosyl-kdo2-lipidA in the cytosol. 3-deoxy-D-manno-octulosonic acid transferase III (LPS core biosynthesis), encoded by unknown gene.
- dTDP-L-rhamnose + kdo-phospho-heptosyl-phospho-heptosyl-heptosyl-kdo2-lipidA => dTDP + H+ + inner core oligosaccharide lipid A (E coli) in the cytosol. rhamnosyltransferase I (LPS core biosynthesis), encoded by unknown gene.
- inner core oligosaccharide lipid A (E coli) + UDPglucose => glucosyl-inner core oligosaccharide lipid A + H+ + UDP in the cytosol. glucosyltransferase I (LPS core synthesis), encoded by unknown gene.
- glucosyl-inner core oligosaccharide lipid A + UDPglucose => galactosyl-glucosyl-inner core oligosaccharide lipid A + H+ + UDP in the cytosol. galactosyltransferase I (LPS core synthesis), encoded by unknown gene.
- galactosyl-glucosyl-inner core oligosaccharide lipid A + UDPglucose => glucosyl-galactosyl-glucosyl-inner core oligosaccharide lipid A + H+ + UDP in the cytosol. glucosyltransferase II (LPS core synthesis), encoded by unknown gene.
- glucosyl-galactosyl-glucosyl-inner core oligosaccharide lipid A + UDPglucose => glucosyl-glucosyl-galactosyl-glucosyl-inner core oligosaccharide lipid A + H+ + UDP in the cytosol. glucosyltransferase III (LPS core synthesis), encoded by unknown gene.
- ADP-L-glycero-D-manno-heptose + glucosyl-glucosyl-galactosyl-glucosyl-inner core oligosaccharide lipid A => ADP + core oligosaccharide lipid A + H+ in the cytosol. heptosyltransferase IV (LPS core synthesis) (EC 2.4.1.56), encoded by unknown gene.
- CMP-3-deoxy-D-manno-octulosonate + 2,3,23-Tetrakis(beta-hydroxymyristoyl)-D-glucosaminyl-1,6-beta-D-glucosamine 1,4-bisphosphate => CMP + H+ + KDO-lipid IV(A) in the cytosol. 3-deoxy-D-manno-octulosonic acid transferase (EC 2.4.99.12), encoded by g.3519.peg.1112.
- Sedoheptulose 7-phosphate <=> D-Glycero-D-manno-heptose 7-phosphate in the cytosol. sedoheptulose 7-phosphate isomerase (reversible), encoded by unknown gene.
- ATP + D-Glycero-D-manno-heptose 7-phosphate => ADP + D-Glycero-D-manno-heptose 1,7-bisphosphate + H+ in the cytosol. D-glycero-D-manno-heptose 7-phosphate kinase, encoded by unknown gene.
- D-Glycero-D-manno-heptose 1,7-bisphosphate + H2O => D-Glycero-D-manno-heptose 1-phosphate + phosphate in the cytosol. D-glycero-D-manno-heptose 1,7-bisphosphate phosphatase, encoded by unknown gene.
- ATP + D-Glycero-D-manno-heptose 1-phosphate + H+ => ADP-D-glycero-D-manno-heptose + Diphosphate in the cytosol. D-glycero-D-manno-hepose 1-phosphate adenyltransferase (EC 2.7.7.70), encoded by unknown gene.
- ADP-D-glycero-D-manno-heptose => ADP-L-glycero-D-manno-heptose in the cytosol. ADP-D-glycero-D-manno-heptose epimerase (EC 5.1.3.20), encoded by unknown gene.
- dTDP-4-dehydro-6-deoxy-L-mannose(2-) + H+ + NADPH <=> dTDP-L-rhamnose + NADP+ in the cytosol. dTDP-4-dehydrorhamnose reductase, reversible, encoded by unknown gene.
- H2O + UDP-3-O-(3-hydroxytetradecanoyl)-N-acetylglucosamine => Acetate + UDP-3-O-(3-hydroxytetradecanoyl)-D-glucosamine in the cytosol. UDP-3-O-acetylglucosamine deacetylase (EC 3.5.1.108), encoded by g.3519.peg.1821.
- (R)-3-Hydroxytetradecanoyl-[acyl-carrier protein] + UDP-3-O-(3-hydroxytetradecanoyl)-D-glucosamine => acyl carrier protein + H+ + UDP-2,3-bis(3-hydroxytetradecanoyl)glucosamine in the cytosol. UDP-3-O-(3-hydroxymyristoyl)glucosamine acyltransferase (EC 2.3.1.191), encoded by g.3519.peg.864.
- 2,3-Bis(3-hydroxytetradecanoyl)-beta-D-glucosaminyl 1-phosphate + UDP-2,3-bis(3-hydroxytetradecanoyl)glucosamine => H+ + Lipid A Disaccharide + UDP in the cytosol. Lipid A disaccaride synthase (EC 2.4.1.182), encoded by g.3519.peg.646.
- ATP + Lipid A Disaccharide => ADP + H+ + 2,3,23-Tetrakis(beta-hydroxymyristoyl)-D-glucosaminyl-1,6-beta-D-glucosamine 1,4-bisphosphate in the cytosol. Tetraacyldisaccharide 4kinase (EC 2.7.1.130), encoded by g.3519.peg.3102.
- H2O + UDP-2,3-bis(3-hydroxytetradecanoyl)glucosamine => 2 H+ + 2,3-Bis(3-hydroxytetradecanoyl)-beta-D-glucosaminyl 1-phosphate + UMP in the cytosol. UDP-sugar hydrolase (EC 3.6.1.54), encoded by g.3519.peg.778.

Subsystem: Lipopolysaccharide biosynthesis